Model Exported from COBRA Toolbox (hongzhonglu/yeast_GEM_multi_omics_analysis): Pyrimidine metabolism
Organism: Saccharomyces cerevisiae S288C
46 reactions and 24 genes.

1. carbamoyl-phosphate synthase (glutamine-hydrolysing)
   2 ATP + bicarbonate + H2O + L-glutamine => 2 ADP + carbamoyl phosphate + 2 H+ + L-glutamate + phosphate  (cytoplasm)
   Genes: URA2 and CPA2 and CPA1

2. aspartate carbamoyltransferase
   carbamoyl phosphate + L-aspartate => H+ + N-carbamoyl-L-aspartate + phosphate  (cytoplasm)
   Genes: URA2

3. dihydroorotase
   (S)-dihydroorotate + H2O <=> H+ + N-carbamoyl-L-aspartate  (cytoplasm)
   Genes: URA4

4. dCMP deaminase
   dCMP + H+ + H2O <=> ammonium + dUMP  (cytoplasm)
   Genes: DCD1

5. thymidylate synthase
   5,10-methylenetetrahydrofolate + dUMP => dihydrofolic acid + dTMP  (cytoplasm)
   Genes: CDC21

6. uridylate kinase (dUMP)
   ATP + dUMP => ADP + dUDP  (cytoplasm)
   Genes: URA6

7. nucleoside diphosphate kinase
   ATP + dUDP <=> ADP + dUTP  (cytoplasm)
   Genes: YNK1

8. 5'-nucleotidase (dUMP)
   dUMP + H2O => 2'-deoxyuridine + phosphate  (cytoplasm)

9. deoxyuridine kinase (ATP:deoxyuridine)
   2'-deoxyuridine + ATP => ADP + dUMP + H+  (cytoplasm)

10. dihydoorotic acid dehydrogenase
   (S)-dihydroorotate + fumarate => orotate + succinate  (cytoplasm)
   Genes: URA1

11. orotate phosphoribosyltransferase
   diphosphate + orotidine 5'-(dihydrogen phosphate) <=> orotate + PRPP  (cytoplasm)
   Genes: URA5 or URA10

12. nucleoside diphosphate kinase
   ATP + dTDP => ADP + dTTP  (cytoplasm)
   Genes: YNK1

13. nucleoside-diphosphate kinase (ATP:UDP)
   ATP + UDP => ADP + UTP  (cytoplasm)
   Genes: YNK1

14. CTP synthase (NH3)
   ammonium + ATP + UTP => ADP + CTP + 2 H+ + phosphate  (cytoplasm)
   Genes: URA7 or URA8

15. ribonucleoside-triphosphate reductase (CTP)
   CTP + H+ + TRX1 => dCTP + H2O + TRX1 disulphide  (cytoplasm)
   Genes: TRX2
   Note: alternative MetaNetX ID MNXR137378 (PR #220) | model.S(601,742) curated (PR #222)

16. ribonucleoside-triphosphate reductase (UTP)
   H+ + UTP + TRX1 => dUTP + H2O + TRX1 disulphide  (cytoplasm)
   Genes: TRX2
   Note: alternative MetaNetX ID MNXR137379 (PR #220) | model.S(601,744) curated (PR #222)

17. orotidine-5'-phosphate decarboxylase
   H+ + orotidine 5'-(dihydrogen phosphate) => CO2 + UMP  (cytoplasm)
   Genes: URA3

18. UMP kinase
   ATP + UMP => ADP + UDP  (cytoplasm)
   Genes: URA6

19. ribonucleotide reductase
   CDP + H+ + TRX1 => dCDP + H2O + TRX1 disulphide  (cytoplasm)
   Genes: RNR1 or RNR4 or RNR3 or RNR2
   Note: alternative MetaNetX ID MNXR137339 (PR #220) | model.S(607,748) curated (PR #222)

20. UMP kinase
   ATP + UMP => ADP + UDP  (cytoplasm)
   Genes: URA6

21. uridylate kinase (dUMP)
   ATP + dUMP => ADP + dUDP  (cytoplasm)
   Genes: URA6

22. CMP nucleosidase
   CMP + H2O => cytosine + ribose-5-phosphate  (cytoplasm)

23. yUMP synthetase
   ribose-5-phosphate + uracil <=> H2O + pseudouridine 5'-phosphate  (cytoplasm)
   Genes: DEG1 or PUS2 or PUS4 or PUS1

24. cytidylate kinase (CMP)
   ATP + CMP => ADP + CDP  (cytoplasm)
   Genes: URA6

25. nucleoside diphosphate kinase
   ATP + CDP => ADP + CTP  (cytoplasm)
   Genes: YNK1

26. ribonucleotide reductase
   CDP + H+ + TRX1 => dCDP + H2O + TRX1 disulphide  (cytoplasm)
   Genes: RNR1 or RNR4 or RNR3 or RNR2
   Note: alternative MetaNetX ID MNXR137339 (PR #220) | model.S(601,747) curated (PR #222)

27. nucleoside diphosphate kinase
   ATP + dCDP => ADP + dCTP  (cytoplasm)
   Genes: YNK1

28. cytidylate kinase (dCMP)
   ATP + dCMP <=> ADP + dCDP  (cytoplasm)
   Genes: URA6

29. alkaline phosphatase
   H2O + uridine 2'-phosphate => phosphate + uridine  (cytoplasm)

30. pyrimidine-nucleoside phosphorylase (uracil)
   phosphate + uridine <=> alpha-D-ribose 1-phosphate(2-) + uracil  (cytoplasm)

31. uridine hydrolase
   H2O + uridine => D-ribose + uracil  (cytoplasm)
   Genes: URH1

32. Uridine 3'-monophosphate phosphohydrolase
   H2O + 3'-UMP => phosphate + uridine  (cytoplasm)

33. alkaline phosphatase
   H2O + cytidine 2'-phosphate => cytidine + phosphate  (cytoplasm)

34. cytidine nucleosidase
   cytidine + H2O => cytosine + D-ribose  (cytoplasm)
   Genes: URH1
   Note: New rxns from databases curation (PR #304)

35. deoxynucleotide 3'-phosphatase
   H2O + thymidine 3'-monophosphate => phosphate + thymidine  (cytoplasm)

36. thymidine kinase (ATP:thymidine)
   ATP + thymidine => ADP + dTMP + H+  (cytoplasm)

37. nucleotide-specific phosphatase (thymidine 5'-monophosphate)
   H2O + thymidine 5'-monophosphate => phosphate + thymidine  (cytoplasm)
   Note: added after the Biolog update (PR #149); thymidine 5'-monophosphate_P Source

38. nucleoside diphosphate kinase
   ATP + CDP => ADP + CTP  (cytoplasm)
   Genes: YNK1
   Note: New rxns from databases curation (PR #304)

39. nucleoside diphosphate kinase
   ATP + dADP => ADP + dATP  (cytoplasm)
   Genes: YNK1
   Note: New rxns from databases curation (PR #304)

40. nucleoside diphosphate kinase
   ATP + dCDP => ADP + dCTP  (cytoplasm)
   Genes: YNK1
   Note: New rxns from databases curation (PR #304)

41. nucleoside diphosphate kinase
   ATP + dGDP => ADP + dGTP  (cytoplasm)
   Genes: YNK1
   Note: New rxns from databases curation (PR #304)

42. nucleoside diphosphate kinase
   ATP + dTDP => ADP + dTTP  (cytoplasm)
   Genes: YNK1
   Note: New rxns from databases curation (PR #304)

43. nucleoside diphosphate kinase
   ATP + GDP => ADP + GTP  (cytoplasm)
   Genes: YNK1
   Note: New rxns from databases curation (PR #304)

44. nucleoside diphosphate kinase
   ATP + IDP => ADP + ITP  (cytoplasm)
   Genes: YNK1
   Note: New rxns from databases curation (PR #304)

45. nucleoside diphosphate kinase
   ATP + dIDP <=> ADP + dITP  (cytoplasm)
   Genes: YNK1
   Note: New rxns from databases curation (PR #304)

46. nucleoside diphosphate kinase
   ATP + dUDP <=> ADP + dUTP  (cytoplasm)
   Genes: YNK1
   Note: New rxns from databases curation (PR #304)